results_no_weight_file (opencobra/cobratoolbox): Citrate cycle (TCA cycle)
Organism: Escherichia coli str. K-12 substr. MG1655
57 reactions.
The model file names no subsystems; reactions are grouped by the subsystem or pathway that their identifiers have in BiGG, VMH, KEGG or MetaCyc, so a group may be only a fragment of its pathway.

- mal-L + Nicotinamide adenine dinucleotide ⇌ H+ + Nicotinamide adenine dinucleotide - reduced + oaa in the cytosol. (S)-malate:NAD+ oxidoreductase, no gene assigned.
- ATP C10H12N5O13P3 + hco3 + pyr ⇌ ADP C10H12N5O10P2 + oaa + Phosphate in the cytosol. Pyruvate:carbon-dioxide ligase (ADP-forming), no gene assigned.
- cit + Coenzyme A ⇌ Acetyl-CoA + H2O + oaa in the cytosol. Citrate oxaloacetate-lyase ((pro-3S)-CH2COO- -> acetyl-CoA), no gene assigned.
- ATP C10H12N5O13P3 + cit + Coenzyme A ⇌ Acetyl-CoA + ADP C10H12N5O10P2 + oaa + Phosphate in the cytosol. ATP:citrate oxaloacetate-lyase ((pro-3S)-CH2COO- ->acetyl-CoA), no gene assigned.
- mal-L + A ⇌ oaa + AH2 in the cytosol. (S)-Malate:(acceptor) oxidoreductase, no gene assigned.
- ATP C10H12N5O13P3 + Coenzyme A + succ ⇌ ADP C10H12N5O10P2 + Phosphate + Succinyl-CoA in the cytosol. Succinate:CoA ligase (ADP-forming), no gene assigned.
- Coenzyme A + GTP C10H12N5O14P3 + succ ⇌ GDP C10H12N5O11P2 + Phosphate + Succinyl-CoA in the cytosol. Succinate:CoA ligase (GDP-forming), no gene assigned.
- Coenzyme A + ITP C10H11N4O14P3 + succ ⇌ IDP C10H11N4O11P2 + Phosphate + Succinyl-CoA in the cytosol. Succinate:CoA ligase (GDP-forming), no gene assigned.
- CO2 + 2 H+ + Succinyl-CoA + 2 Reducedferredoxin ⇌ akg + Coenzyme A + 2 Oxidizedferredoxin in the cytosol. 2-oxoglutarate:ferredoxin oxidoreductase (decarboxylating), no gene assigned.
- Oxalosuccinate ⇌ akg + CO2 in the cytosol. Oxalosuccinate:NADP+ oxidoreductase (decarboxylating), no gene assigned.
- akg + Thiamine diphosphate ⇌ CO2 + 3-Carboxy-1-hydroxypropyl-ThPP in the cytosol. 2-Oxoglutarate:Thiamin diphosphate 2-oxidoreductase(decarboxylating, no gene assigned.
- 3-Carboxy-1-hydroxypropyl-ThPP + Enzyme N6-(lipoyl)lysine ⇌ Thiamine diphosphate + S-Succinyldihydrolipoamide-E in the cytosol. 3-Carboxy-1-hydroxypropyl-ThPP:lipoamde, no gene assigned.
- Succinyl-CoA + Dihydrolipoamide-E ⇌ Coenzyme A + S-Succinyldihydrolipoamide-E in the cytosol. succinyl-CoA:enzyme N6-(dihydrolipoyl)lysine S-succinyltransferase, no gene assigned.
- icit + Nicotinamide adenine dinucleotide ⇌ akg + CO2 + H+ + Nicotinamide adenine dinucleotide - reduced in the cytosol. Isocitrate:NAD+ oxidoreductase (decarboxylating), no gene assigned.
- mal-L ⇌ fum + H2O in the cytosol. (S)-Malate hydro-lyase, no gene assigned.
- q8 + succ ⇌ fum + q8h2 in the cytosol. Succinate:ubiquinone oxidoreductase, no gene assigned.
- cit ⇌ acon-C + H2O in the cytosol. citrate hydro-lyase, no gene assigned.
- icit ⇌ acon-C + H2O in the cytosol. isocitrate hydro-lyase, no gene assigned.
- icit + Nicotinamide adenine dinucleotide phosphate ⇌ H+ + Nicotinamide adenine dinucleotide phosphate - reduced + Oxalosuccinate in the cytosol. Isocitrate:NADP+ oxidoreductase (decarboxylating), no gene assigned.
- mal-L + Nicotinamide adenine dinucleotide ⇌ H+ + Nicotinamide adenine dinucleotide - reduced + oaa in the extracellular space. (S)-malate:NAD+ oxidoreductase, no gene assigned.
- pyr + ATP C10H12N5O13P3 + hco3 ⇌ Phosphate + ADP C10H12N5O10P2 + oaa in the extracellular space. Pyruvate:carbon-dioxide ligase (ADP-forming), no gene assigned.
- cit + Coenzyme A ⇌ H2O + Acetyl-CoA + oaa in the extracellular space. Citrate oxaloacetate-lyase ((pro-3S)-CH2COO- -> acetyl-CoA), no gene assigned.
- cit + ATP C10H12N5O13P3 + Coenzyme A ⇌ Phosphate + ADP C10H12N5O10P2 + Acetyl-CoA + oaa in the extracellular space. ATP:citrate oxaloacetate-lyase ((pro-3S)-CH2COO- ->acetyl-CoA), no gene assigned.
- mal-L + A ⇌ AH2 + oaa in the extracellular space. (S)-Malate:(acceptor) oxidoreductase, no gene assigned.
- succ + ATP C10H12N5O13P3 + Coenzyme A ⇌ Phosphate + ADP C10H12N5O10P2 + Succinyl-CoA in the extracellular space. Succinate:CoA ligase (ADP-forming), no gene assigned.
- GTP C10H12N5O14P3 + succ + Coenzyme A ⇌ GDP C10H12N5O11P2 + Phosphate + Succinyl-CoA in the extracellular space. Succinate:CoA ligase (GDP-forming), no gene assigned.
- succ + ITP C10H11N4O14P3 + Coenzyme A ⇌ Phosphate + IDP C10H11N4O11P2 + Succinyl-CoA in the extracellular space. Succinate:CoA ligase (GDP-forming), no gene assigned.
- CO2 + 2 H+ + 2 Reducedferredoxin + Succinyl-CoA ⇌ akg + 2 Oxidizedferredoxin + Coenzyme A in the extracellular space. 2-oxoglutarate:ferredoxin oxidoreductase (decarboxylating), no gene assigned.
- Oxalosuccinate ⇌ akg + CO2 in the extracellular space. Oxalosuccinate:NADP+ oxidoreductase (decarboxylating), no gene assigned.
- akg + Thiamine diphosphate ⇌ CO2 + 3-Carboxy-1-hydroxypropyl-ThPP in the extracellular space. 2-Oxoglutarate:Thiamin diphosphate 2-oxidoreductase(decarboxylating, no gene assigned.
- 3-Carboxy-1-hydroxypropyl-ThPP + Enzyme N6-(lipoyl)lysine ⇌ Thiamine diphosphate + S-Succinyldihydrolipoamide-E in the extracellular space. 3-Carboxy-1-hydroxypropyl-ThPP:lipoamde, no gene assigned.
- Succinyl-CoA + Dihydrolipoamide-E ⇌ Coenzyme A + S-Succinyldihydrolipoamide-E in the extracellular space. succinyl-CoA:enzyme N6-(dihydrolipoyl)lysine S-succinyltransferase, no gene assigned.
- Nicotinamide adenine dinucleotide + icit ⇌ akg + CO2 + H+ + Nicotinamide adenine dinucleotide - reduced in the extracellular space. Isocitrate:NAD+ oxidoreductase (decarboxylating), no gene assigned.
- mal-L ⇌ fum + H2O in the extracellular space. (S)-Malate hydro-lyase, no gene assigned.
- succ + q8 ⇌ fum + q8h2 in the extracellular space. Succinate:ubiquinone oxidoreductase, no gene assigned.
- cit ⇌ H2O + acon-C in the extracellular space. citrate hydro-lyase, no gene assigned.
- icit ⇌ H2O + acon-C in the extracellular space. isocitrate hydro-lyase, no gene assigned.
- Nicotinamide adenine dinucleotide phosphate + icit ⇌ H+ + Nicotinamide adenine dinucleotide phosphate - reduced + Oxalosuccinate in the extracellular space. Isocitrate:NADP+ oxidoreductase (decarboxylating), no gene assigned.
- mal-L + Nicotinamide adenine dinucleotide ⇌ H+ + Nicotinamide adenine dinucleotide - reduced + oaa in the periplasm. (S)-malate:NAD+ oxidoreductase, no gene assigned.
- pyr + ATP C10H12N5O13P3 + hco3 ⇌ Phosphate + ADP C10H12N5O10P2 + oaa in the periplasm. Pyruvate:carbon-dioxide ligase (ADP-forming), no gene assigned.
- cit + Coenzyme A ⇌ H2O + Acetyl-CoA + oaa in the periplasm. Citrate oxaloacetate-lyase ((pro-3S)-CH2COO- -> acetyl-CoA), no gene assigned.
- cit + ATP C10H12N5O13P3 + Coenzyme A ⇌ Phosphate + ADP C10H12N5O10P2 + Acetyl-CoA + oaa in the periplasm. ATP:citrate oxaloacetate-lyase ((pro-3S)-CH2COO- ->acetyl-CoA), no gene assigned.
- mal-L + A ⇌ AH2 + oaa in the periplasm. (S)-Malate:(acceptor) oxidoreductase, no gene assigned.
- succ + ATP C10H12N5O13P3 + Coenzyme A ⇌ Phosphate + ADP C10H12N5O10P2 + Succinyl-CoA in the periplasm. Succinate:CoA ligase (ADP-forming), no gene assigned.
- GTP C10H12N5O14P3 + succ + Coenzyme A ⇌ GDP C10H12N5O11P2 + Phosphate + Succinyl-CoA in the periplasm. Succinate:CoA ligase (GDP-forming), no gene assigned.
- succ + ITP C10H11N4O14P3 + Coenzyme A ⇌ Phosphate + IDP C10H11N4O11P2 + Succinyl-CoA in the periplasm. Succinate:CoA ligase (GDP-forming), no gene assigned.
- CO2 + 2 H+ + 2 Reducedferredoxin + Succinyl-CoA ⇌ akg + 2 Oxidizedferredoxin + Coenzyme A in the periplasm. 2-oxoglutarate:ferredoxin oxidoreductase (decarboxylating), no gene assigned.
- Oxalosuccinate ⇌ akg + CO2 in the periplasm. Oxalosuccinate:NADP+ oxidoreductase (decarboxylating), no gene assigned.
- akg + Thiamine diphosphate ⇌ CO2 + 3-Carboxy-1-hydroxypropyl-ThPP in the periplasm. 2-Oxoglutarate:Thiamin diphosphate 2-oxidoreductase(decarboxylating, no gene assigned.
- 3-Carboxy-1-hydroxypropyl-ThPP + Enzyme N6-(lipoyl)lysine ⇌ Thiamine diphosphate + S-Succinyldihydrolipoamide-E in the periplasm. 3-Carboxy-1-hydroxypropyl-ThPP:lipoamde, no gene assigned.
- Succinyl-CoA + Dihydrolipoamide-E ⇌ Coenzyme A + S-Succinyldihydrolipoamide-E in the periplasm. succinyl-CoA:enzyme N6-(dihydrolipoyl)lysine S-succinyltransferase, no gene assigned.
- Nicotinamide adenine dinucleotide + icit ⇌ akg + CO2 + H+ + Nicotinamide adenine dinucleotide - reduced in the periplasm. Isocitrate:NAD+ oxidoreductase (decarboxylating), no gene assigned.
- mal-L ⇌ fum + H2O in the periplasm. (S)-Malate hydro-lyase, no gene assigned.
- succ + q8 ⇌ fum + q8h2 in the periplasm. Succinate:ubiquinone oxidoreductase, no gene assigned.
- cit ⇌ H2O + acon-C in the periplasm. citrate hydro-lyase, no gene assigned.
- icit ⇌ H2O + acon-C in the periplasm. isocitrate hydro-lyase, no gene assigned.
- Nicotinamide adenine dinucleotide phosphate + icit ⇌ H+ + Nicotinamide adenine dinucleotide phosphate - reduced + Oxalosuccinate in the periplasm. Isocitrate:NADP+ oxidoreductase (decarboxylating), no gene assigned.